De Novo Triacylglycerol Biosynthesis TG(20:4(5Z,8Z,11Z,14Z)/20:4(5Z,8Z,11Z,14Z)/20:4(8Z,11Z,14Z,17Z)) (SMP0068041, PW069051)

Organism: Mus musculus
Category: Metabolic
Propagated by homology from PW025757

Reactions
1. NADH + Dihydroxyacetone phosphate + Hydrogen Ion => NAD + Glycerol 3-phosphate; catalyst: Glycerol-3-phosphate dehydrogenase [NAD(+)], cytoplasmic (Gpd1)
2. Arachidonyl-CoA + Glycerol 3-phosphate => Coenzyme A + LPA(20:4(5Z,8Z,11Z,14Z)/0:0); catalyst: Glycerol-3-phosphate acyltransferase 1, mitochondrial (Gpam)
3. Transport: LPA(20:4(5Z,8Z,11Z,14Z)/0:0) [Mitochondrial Outer Membrane] => LPA(20:4(5Z,8Z,11Z,14Z)/0:0) [Endoplasmic Reticulum Membrane]
4. LPA(20:4(5Z,8Z,11Z,14Z)/0:0) + Arachidonyl-CoA => Coenzyme A + PA(20:4(5Z,8Z,11Z,14Z)/20:4(5Z,8Z,11Z,14Z)); catalyst: 1-acyl-sn-glycerol-3-phosphate acyltransferase beta (Agpat2)
5. Water + PA(20:4(5Z,8Z,11Z,14Z)/20:4(5Z,8Z,11Z,14Z)) => Phosphate + DG(20:4(5Z,8Z,11Z,14Z)/20:4(5Z,8Z,11Z,14Z)/0:0); catalyst: Phosphatidate phosphatase LPIN1 (Lpin1)
6. Eicosatetraenoyl-CoA + DG(20:4(5Z,8Z,11Z,14Z)/20:4(5Z,8Z,11Z,14Z)/0:0) => Coenzyme A + TG(20:4(5Z,8Z,11Z,14Z)/20:4(5Z,8Z,11Z,14Z)/20:4(8Z,11Z,14Z,17Z)); catalyst: Diacylglycerol O-acyltransferase 1 (Dgat1)

Linked pathways
Glycolysis via Dihydroxyacetone phosphate

Proteins
Diacylglycerol O-acyltransferase 1 (Dgat1, Q9Z2A7); Glycerol-3-phosphate acyltransferase 1, mitochondrial (Gpam, Q61586); Phosphatidate phosphatase LPIN1 (Lpin1, Q91ZP3); 1-acyl-sn-glycerol-3-phosphate acyltransferase beta (Agpat2, Q8K3K7); Glycerol-3-phosphate dehydrogenase [NAD(+)], cytoplasmic (Gpd1, P13707)

Metabolites
Arachidonyl-CoA; Coenzyme A; DG(20:4(5Z,8Z,11Z,14Z)/20:4(5Z,8Z,11Z,14Z)/0:0); Dihydroxyacetone phosphate; Eicosatetraenoyl-CoA; Glycerol 3-phosphate; Hydrogen Ion; LPA(20:4(5Z,8Z,11Z,14Z)/0:0); NAD; NADH; PA(20:4(5Z,8Z,11Z,14Z)/20:4(5Z,8Z,11Z,14Z)); Phosphate; TG(20:4(5Z,8Z,11Z,14Z)/20:4(5Z,8Z,11Z,14Z)/20:4(8Z,11Z,14Z,17Z)); Water

Description
A triglyceride (TG, triacylglycerol, TAG, or triacylglyceride) is an ester derived from glycerol and three fatty acids. Triglycerides are the main constituents of body fat in humans and other animals, as well as vegetable fat. They are also present in the blood to enable the bidirectional transference of adipose fat and blood glucose from the liver, and are a major component of human skin oils (Wikipedia). De novo biosynthesis of triglycerides is also known as the phosphatidic acid pathway, and it is mainly associated with the liver and adipose tissue. All membrane-localized enzymes are coloured dark green in the image. First, dihydroxyacetone phosphate (or glycerone phosphate) from glycolysis is used by the cytosolic enzyme glycerol-3-phosphate dehydrogenase [NAD(+)] to synthesize sn-glycerol 3-phosphate. Second, the mitochondrial outer membrane enzyme glycerol-3-phosphate acyltransferase esterifies an acyl-group to the sn-1 position of sn-glycerol 3-phosphate to form 1-acyl-sn-glycerol 3-phosphate (lysophosphatidic acid or LPA). The next three steps are localized to the endoplasmic reticulum membrane. The enzyme 1-acyl-sn-glycerol-3-phosphate acyltransferase converts LPA into phosphatidic acid (1,2-diacyl-sn-glycerol 3-phosphate) by esterifying an acyl-group to the sn-2 position of the glycerol backbone. Next, magnesium-dependent phosphatidate phosphatase catalyzes the conversion of phosphatidic acid into diacylglycerol. Last, the enzyme diacylglycerol O-acyltransferase synthesizes triacylglycerol from diacylglycerol and a fatty acyl-CoA.

References
PMID 8944226